# Biosynthesis of cofactors - Pseudomonas oryzihabitans USDA-ARS-USMARC-56511 (part 1 of 2)
KEGG pathway por01240
Organism: Pseudomonas oryzihabitans USDA-ARS-USMARC-56511 (Prokaryotes > Bacteria > other Gammaproteobacteria > Pseudomonas)
Genes are placed on KEGG's reference pathway by orthology. The organism may not use every step.
Class: Pathway map

## Heme biosynthesis, plants and bacteria, glutamate => heme (module M00121, complete in this genome)
1) L-Glutamate => L-Glutamyl-tRNA(Glu). tRNA(Glu) + L-Glutamate + ATP <=> L-Glutamyl-tRNA(Glu) + Diphosphate + AMP (R05578, EC 6.1.1.17). Catalysed by glutamyl-tRNA synthetase: APT59_14855.
2) L-Glutamyl-tRNA(Glu) => (S)-4-Amino-5-oxopentanoate. L-Glutamyl-tRNA(Glu) + NADPH + H+ <=> (S)-4-Amino-5-oxopentanoate + tRNA(Glu) + NADP+ (R04109, EC 1.2.1.70). Catalysed by glutamyl-tRNA reductase: APT59_02795.
3) (S)-4-Amino-5-oxopentanoate => 5-Aminolevulinate. 5-Aminolevulinate <=> (S)-4-Amino-5-oxopentanoate (R02272, EC 5.4.3.8). Catalysed by glutamate-1-semialdehyde 2,1-aminomutase: APT59_05380, APT59_10735.
4) 5-Aminolevulinate => Porphobilinogen. 2 5-Aminolevulinate <=> Porphobilinogen + 2 H2O (R00036, EC 4.2.1.24). Catalysed by porphobilinogen synthase: APT59_20680.
5) Porphobilinogen => Hydroxymethylbilane. 4 Porphobilinogen + H2O <=> Hydroxymethylbilane + 4 Ammonia (R00084, EC 2.5.1.61). Catalysed by hydroxymethylbilane synthase: APT59_20750.
6) Hydroxymethylbilane => Uroporphyrinogen III. Hydroxymethylbilane <=> Uroporphyrinogen III + H2O (R03165, EC 4.2.1.75). Catalysed by uroporphyrinogen-III synthase: APT59_20745.
7) Uroporphyrinogen III => Coproporphyrinogen III. Uroporphyrinogen III <=> Coproporphyrinogen III + 4 CO2 (R03197, EC 4.1.1.37). Catalysed by uroporphyrinogen decarboxylase: hemE (APT59_03170).
8) Coproporphyrinogen III => Protoporphyrinogen IX. Coproporphyrinogen III + Oxygen <=> Protoporphyrinogen IX + 2 CO2 + 2 H2O (R03220, EC 1.3.3.3). Catalysed by coproporphyrinogen III oxidase: APT59_00240. Alternatively: Coproporphyrinogen III + 2 S-Adenosyl-L-methionine <=> Protoporphyrinogen IX + 2 CO2 + 2 L-Methionine + 2 5'-Deoxyadenosine (R06895, EC 1.3.98.3). Catalysed by oxygen-independent coproporphyrinogen III oxidase: APT59_09260.
9) Protoporphyrinogen IX => Protoporphyrin. Protoporphyrinogen IX + 3 Acceptor <=> Protoporphyrin + 3 Reduced acceptor (R12605, EC 1.3.99.-). Catalysed by protoporphyrinogen IX oxidase: APT59_02500.
10) Protoporphyrin => Heme. Protoporphyrin + Fe2+ <=> Heme + 2 H+ (R00310, EC 4.98.1.1). Catalysed by protoporphyrin/coproporphyrin ferrochelatase: APT59_02850.

## Cobalamin biosynthesis, cobyrinate a,c-diamide => cobalamin (module M00122, complete in this genome)
1) Cob(II)yrinate a,c diamide => Adenosyl cobyrinate a,c diamide. 2 ATP + 2 Cob(II)yrinate a,c diamide + [Reduced NADPH---hemoprotein reductase] <=> 2 Triphosphate + 2 Adenosyl cobyrinate a,c diamide + [Oxidized NADPH---hemoprotein reductase] (R12184, EC 2.5.1.17). Catalysed by cob(I)alamin adenosyltransferase: APT59_04135; cob(I)alamin adenosyltransferase: APT59_07115.
2) Adenosyl cobyrinate a,c diamide => Adenosyl cobyrinate hexaamide. Adenosyl cobyrinate a,c diamide + 4 L-Glutamine + 4 ATP + 4 H2O <=> Adenosyl cobyrinate hexaamide + 4 L-Glutamate + 4 Orthophosphate + 4 ADP (R05225, EC 6.3.5.10). Catalysed by adenosylcobyric acid synthase: APT59_07140.
3) Adenosyl cobyrinate hexaamide => Adenosyl cobinamide. ATP + Adenosyl cobyrinate hexaamide + (R)-1-Aminopropan-2-ol <=> ADP + Orthophosphate + Adenosyl cobinamide (R07302, EC 6.3.1.10). Catalysed by cobalamin biosynthesis protein CobC: APT59_07135; adenosylcobinamide-phosphate synthase: APT59_07130.
4) Adenosyl cobinamide => Adenosyl cobinamide phosphate. Adenosyl cobinamide + ATP <=> Adenosyl cobinamide phosphate + ADP (R05221, EC 2.7.1.156). Catalysed by adenosylcobinamide kinase / adenosylcobinamide-phosphate guanylyltransferase: APT59_07145. Alternatively: Adenosyl cobinamide + GTP <=> Adenosyl cobinamide phosphate + GDP (R06558, EC 2.7.1.156). Catalysed by adenosylcobinamide kinase / adenosylcobinamide-phosphate guanylyltransferase: APT59_07145.
- Alternative to steps 3-4: Adenosyl cobyrinate hexaamide => Adenosyl cobinamide phosphate. Adenosyl cobyrinate hexaamide + D-1-Aminopropan-2-ol O-phosphate + ATP <=> Adenosyl cobinamide phosphate + ADP + Orthophosphate (R06529, EC 6.3.1.10). Catalysed by cobalamin biosynthesis protein CobC: APT59_07135; adenosylcobinamide-phosphate synthase: APT59_07130.
5) Adenosyl cobinamide phosphate => Adenosine-GDP-cobinamide. Adenosyl cobinamide phosphate + GTP <=> Adenosine-GDP-cobinamide + Diphosphate (R05222, EC 2.7.7.62). Catalysed by adenosylcobinamide kinase / adenosylcobinamide-phosphate guanylyltransferase: APT59_07145.
6) New starting compound: Dimethylbenzimidazole => N1-(5-Phospho-alpha-D-ribosyl)-5,6-dimethylbenzimidazole. Nicotinate D-ribonucleotide + Dimethylbenzimidazole <=> Nicotinate + N1-(5-Phospho-alpha-D-ribosyl)-5,6-dimethylbenzimidazole + H+ (R04148, EC 2.4.2.21). Catalysed by nicotinate-nucleotide--dimethylbenzimidazole phosphoribosyltransferase: APT59_07150.
7) N1-(5-Phospho-alpha-D-ribosyl)-5,6-dimethylbenzimidazole => alpha-Ribazole. N1-(5-Phospho-alpha-D-ribosyl)-5,6-dimethylbenzimidazole + H2O <=> alpha-Ribazole + Orthophosphate (R04594, EC 3.1.3.73). Catalysed by alpha-ribazole phosphatase: APT59_07155.
8) Adenosine-GDP-cobinamide + alpha-Ribazole => Cobamide coenzyme. Cobamide coenzyme + GMP <=> Adenosine-GDP-cobinamide + alpha-Ribazole (R05223, EC 2.7.8.26). Catalysed by adenosylcobinamide-GDP ribazoletransferase: APT59_07160.

## Pimeloyl-ACP biosynthesis, BioC-BioH pathway, malonyl-ACP => pimeloyl-ACP (module M00572, complete in this genome)
1) Malonyl-[acyl-carrier protein] => Malonyl-[acp] methyl ester. S-Adenosyl-L-methionine + Malonyl-[acyl-carrier protein] <=> S-Adenosyl-L-homocysteine + Malonyl-[acp] methyl ester (R09543, EC 2.1.1.197). Catalysed by malonyl-CoA O-methyltransferase: APT59_01300.
2) Malonyl-[acp] methyl ester => 3-Ketoglutaryl-[acp] methyl ester. Malonyl-[acp] methyl ester + Malonyl-[acyl-carrier protein] <=> 3-Ketoglutaryl-[acp] methyl ester + CO2 + Acyl-carrier protein (R10115, EC 2.3.1.179, 2.3.1.41). Catalysed by 3-oxoacyl-[acyl-carrier-protein] synthase I: APT59_15315, APT59_19060; 3-oxoacyl-[acyl-carrier-protein] synthase II: APT59_15830, APT59_19075.
3) 3-Ketoglutaryl-[acp] methyl ester => 3-Hydroxyglutaryl-[acp] methyl ester. 3-Ketoglutaryl-[acp] methyl ester + NADPH + H+ <=> 3-Hydroxyglutaryl-[acp] methyl ester + NADP+ (R10116, EC 1.1.1.100). Catalysed by 3-oxoacyl-[acyl-carrier protein] reductase: APT59_09340, APT59_10725, APT59_14905, APT59_15365, fabG (APT59_15840), APT59_18735, fabG (APT59_19070).
4) 3-Hydroxyglutaryl-[acp] methyl ester => Enoylglutaryl-[acp] methyl ester. 3-Hydroxyglutaryl-[acp] methyl ester <=> Enoylglutaryl-[acp] methyl ester + H2O (R10117, EC 4.2.1.59). Catalysed by 3-hydroxyacyl-[acyl-carrier-protein] dehydratase: APT59_06175.
5) Enoylglutaryl-[acp] methyl ester => Glutaryl-[acp] methyl ester. Enoylglutaryl-[acp] methyl ester + NADPH + H+ <=> Glutaryl-[acp] methyl ester + NADP+ (R10118, EC 1.3.1.10). Catalysed by enoyl-[acyl-carrier protein] reductase I: APT59_10940.
6) Glutaryl-[acp] methyl ester => 3-Ketopimeloyl-[acp] methyl ester. Glutaryl-[acp] methyl ester + Malonyl-[acyl-carrier protein] <=> 3-Ketopimeloyl-[acp] methyl ester + CO2 + Acyl-carrier protein (R10119, EC 2.3.1.179, 2.3.1.41). Catalysed by 3-oxoacyl-[acyl-carrier-protein] synthase I: APT59_15315, APT59_19060; 3-oxoacyl-[acyl-carrier-protein] synthase II: APT59_15830, APT59_19075.
7) 3-Ketopimeloyl-[acp] methyl ester => 3-Hydroxypimeloyl-[acp] methyl ester. 3-Ketopimeloyl-[acp] methyl ester + NADPH + H+ <=> 3-Hydroxypimeloyl-[acp] methyl ester + NADP+ (R10120, EC 1.1.1.100). Catalysed by 3-oxoacyl-[acyl-carrier protein] reductase: APT59_09340, APT59_10725, APT59_14905, APT59_15365, fabG, APT59_18735.
8) 3-Hydroxypimeloyl-[acp] methyl ester => Enoylpimeloyl-[acp] methyl ester. 3-Hydroxypimeloyl-[acp] methyl ester <=> Enoylpimeloyl-[acp] methyl ester + H2O (R10121, EC 4.2.1.59). Catalysed by 3-hydroxyacyl-[acyl-carrier-protein] dehydratase: APT59_06175.
9) Enoylpimeloyl-[acp] methyl ester => Pimeloyl-[acyl-carrier protein] methyl ester. Enoylpimeloyl-[acp] methyl ester + NADPH + H+ <=> Pimeloyl-[acyl-carrier protein] methyl ester + NADP+ (R10122, EC 1.3.1.10). Catalysed by enoyl-[acyl-carrier protein] reductase I: APT59_10940.
10) Pimeloyl-[acyl-carrier protein] methyl ester => Pimeloyl-[acyl-carrier protein]. Pimeloyl-[acyl-carrier protein] methyl ester + H2O <=> Pimeloyl-[acyl-carrier protein] + Methanol (R09725, EC 3.1.1.85). Catalysed by pimeloyl-[acyl-carrier protein] methyl ester esterase: APT59_01305.

## Riboflavin biosynthesis, plants and bacteria, GTP => riboflavin/FMN/FAD (module M00125, complete in this genome)
1) GTP => 2,5-Diamino-6-(5-phospho-D-ribosylamino)pyrimidin-4(3H)-one. GTP + 4 H2O <=> Formate + 2,5-Diamino-6-(5-phospho-D-ribosylamino)pyrimidin-4(3H)-one + 2 Orthophosphate (R00425, EC 3.5.4.25). Catalysed by GTP cyclohydrolase II: APT59_19825; 3,4-dihydroxy 2-butanone 4-phosphate synthase / GTP cyclohydrolase II: APT59_11945, APT59_19855.
2) 2,5-Diamino-6-(5-phospho-D-ribosylamino)pyrimidin-4(3H)-one => 5-Amino-6-(5'-phosphoribosylamino)uracil. 2,5-Diamino-6-(5-phospho-D-ribosylamino)pyrimidin-4(3H)-one + H2O <=> 5-Amino-6-(5'-phosphoribosylamino)uracil + Ammonia (R03459, EC 3.5.4.26). Catalysed by diaminohydroxyphosphoribosylaminopyrimidine deaminase / 5-amino-6-(5-phosphoribosylamino)uracil reductase: APT59_19865.
3) 5-Amino-6-(5'-phosphoribosylamino)uracil => 5-Amino-6-(5'-phospho-D-ribitylamino)uracil. 5-Amino-6-(5'-phospho-D-ribitylamino)uracil + NADP+ <=> 5-Amino-6-(5'-phosphoribosylamino)uracil + NADPH + H+ (R03458, EC 1.1.1.193). Catalysed by diaminohydroxyphosphoribosylaminopyrimidine deaminase / 5-amino-6-(5-phosphoribosylamino)uracil reductase: APT59_19865.
4) 5-Amino-6-(5'-phospho-D-ribitylamino)uracil => 5-Amino-6-(1-D-ribitylamino)uracil. 5-Amino-6-(5'-phospho-D-ribitylamino)uracil + H2O <=> 5-Amino-6-(1-D-ribitylamino)uracil + Orthophosphate (R07280, EC 3.1.3.104). Catalysed by FMN hydrolase / 5-amino-6-(5-phospho-D-ribitylamino)uracil phosphatase: APT59_20825.
5) New starting compound: D-Ribulose 5-phosphate => L-3,4-Dihydroxybutan-2-one 4-phosphate. D-Ribulose 5-phosphate <=> L-3,4-Dihydroxybutan-2-one 4-phosphate + Formate (R07281, EC 4.1.99.12). Catalysed by 3,4-dihydroxy 2-butanone 4-phosphate synthase / GTP cyclohydrolase II: APT59_11945, APT59_19855.
6) 5-Amino-6-(1-D-ribitylamino)uracil + L-3,4-Dihydroxybutan-2-one 4-phosphate => 6,7-Dimethyl-8-(D-ribityl)lumazine. 5-Amino-6-(1-D-ribitylamino)uracil + L-3,4-Dihydroxybutan-2-one 4-phosphate <=> 6,7-Dimethyl-8-(D-ribityl)lumazine + 2 H2O + Orthophosphate (R04457, EC 2.5.1.78). Catalysed by 6,7-dimethyl-8-ribityllumazine synthase: ribH (APT59_19850).
7) 6,7-Dimethyl-8-(D-ribityl)lumazine => Riboflavin. 2 6,7-Dimethyl-8-(D-ribityl)lumazine <=> Riboflavin + 5-Amino-6-(1-D-ribitylamino)uracil (R00066, EC 2.5.1.9). Catalysed by riboflavin synthase: APT59_19860.
8) Riboflavin => FMN. ATP + Riboflavin <=> ADP + FMN (R00549, EC 2.7.1.26). Catalysed by riboflavin kinase / FMN adenylyltransferase: APT59_17955.
9) FMN => FAD. ATP + FMN <=> Diphosphate + FAD (R00161, EC 2.7.7.2). Catalysed by riboflavin kinase / FMN adenylyltransferase: APT59_17955.

## Ubiquinone biosynthesis, prokaryotes, chorismate (+ polyprenyl-PP) => ubiquinol (module M00117, complete in this genome)
1) Chorismate <=> 4-Hydroxybenzoate. 4-Hydroxybenzoate + Pyruvate <=> Chorismate (R01302, EC 4.1.3.40). Catalysed by chorismate lyase: APT59_00545.
2) 4-Hydroxybenzoate + all-trans-Polyprenyl diphosphate => 4-Hydroxy-3-polyprenylbenzoate. all-trans-Polyprenyl diphosphate + 4-Hydroxybenzoate <=> 4-Hydroxy-3-polyprenylbenzoate + Diphosphate (R05000, EC 2.5.1.39). Catalysed by 4-hydroxybenzoate polyprenyltransferase: ubiA (APT59_00540).
3) 4-Hydroxy-3-polyprenylbenzoate => 2-Polyprenylphenol. 2-Polyprenylphenol + CO2 <=> 4-Hydroxy-3-polyprenylbenzoate (R04985, EC 4.1.1.98). Catalysed by 4-hydroxy-3-polyprenylbenzoate decarboxylase: APT59_20630; flavin prenyltransferase: APT59_19750.
4) 2-Polyprenylphenol => 2-Polyprenyl-6-hydroxyphenol. 2-Polyprenylphenol + NADPH + H+ + Oxygen <=> 2-Polyprenyl-6-hydroxyphenol + NADP+ + H2O (R08768, EC 1.14.13.240). Catalysed by 2-polyprenylphenol 6-hydroxylase: APT59_20565.
5) 2-Polyprenyl-6-hydroxyphenol => 2-Polyprenyl-6-methoxyphenol. 2-Polyprenyl-6-hydroxyphenol + S-Adenosyl-L-methionine <=> 2-Polyprenyl-6-methoxyphenol + S-Adenosyl-L-homocysteine (R08769, EC 2.1.1.222). Catalysed by 2-polyprenyl-6-hydroxyphenyl methylase / 3-demethylubiquinone-9 3-methyltransferase: APT59_15240.
6) 2-Polyprenyl-6-methoxyphenol => 2-Methoxy-6-all-trans-polyprenyl-1,4-benzoquinol. 2-Polyprenyl-6-methoxyphenol + Oxygen <=> 2-Methoxy-6-all-trans-polyprenyl-1,4-benzoquinol + H2O (R12658, EC 1.14.13.-). Catalysed by 2-octaprenyl-6-methoxyphenol hydroxylase: APT59_20570.
7) 2-Methoxy-6-all-trans-polyprenyl-1,4-benzoquinol => 5-Methoxy-2-methyl-3-(all-trans-polyprenyl)benzene-1,4-diol. S-Adenosyl-L-methionine + 2-Methoxy-6-all-trans-polyprenyl-1,4-benzoquinol <=> S-Adenosyl-L-homocysteine + 5-Methoxy-2-methyl-3-(all-trans-polyprenyl)benzene-1,4-diol (R09737, EC 2.1.1.201). Catalysed by demethylmenaquinone methyltransferase / 2-methoxy-6-polyprenyl-1,4-benzoquinol methylase: ubiE (APT59_03060).
8) 5-Methoxy-2-methyl-3-(all-trans-polyprenyl)benzene-1,4-diol => 3-Demethylubiquinol. 5-Methoxy-2-methyl-3-(all-trans-polyprenyl)benzene-1,4-diol + Reduced acceptor + Oxygen <=> 3-Demethylubiquinol + Acceptor + H2O (R12067, EC 1.14.99.60). Catalysed by 3-demethoxyubiquinol 3-hydroxylase: APT59_02485.
9) 3-Demethylubiquinol => Ubiquinol. S-Adenosyl-L-methionine + 3-Demethylubiquinol <=> S-Adenosyl-L-homocysteine + Ubiquinol (R12657, EC 2.1.1.64). Catalysed by 2-polyprenyl-6-hydroxyphenyl methylase / 3-demethylubiquinone-9 3-methyltransferase: APT59_15240.

## Siroheme biosynthesis, glutamyl-tRNA => siroheme (module M00846, complete in this genome)
1) L-Glutamyl-tRNA(Glu) => (S)-4-Amino-5-oxopentanoate. Reaction R04109 (APT59_02795), as in step 2 of module M00121.
2) (S)-4-Amino-5-oxopentanoate => 5-Aminolevulinate. Reaction R02272 (APT59_05380, APT59_10735), as in step 3 of module M00121.
3) 5-Aminolevulinate => Porphobilinogen. Reaction R00036 (APT59_20680), as in step 4 of module M00121.
4) Porphobilinogen => Hydroxymethylbilane. Reaction R00084 (APT59_20750), as in step 5 of module M00121.
5) Hydroxymethylbilane => Uroporphyrinogen III. Reaction R03165 (APT59_20745), as in step 6 of module M00121.
6) Uroporphyrinogen III => Precorrin 2. 2 S-Adenosyl-L-methionine + Uroporphyrinogen III <=> 2 S-Adenosyl-L-homocysteine + Precorrin 2 (R03194, EC 2.1.1.107). Catalysed by uroporphyrin-III C-methyltransferase / precorrin-2 dehydrogenase / sirohydrochlorin ferrochelatase: APT59_09720; uroporphyrin-III C-methyltransferase: APT59_13575; uroporphyrin-III C-methyltransferase: APT59_20740.
7) Precorrin 2 => Sirohydrochlorin. Precorrin 2 + NAD+ <=> Sirohydrochlorin + NADH + H+ (R03947, EC 1.3.1.76). Catalysed by uroporphyrin-III C-methyltransferase / precorrin-2 dehydrogenase / sirohydrochlorin ferrochelatase: APT59_09720.
8) Sirohydrochlorin => Siroheme. Siroheme + 2 H+ <=> Fe2+ + Sirohydrochlorin (R02864, EC 4.99.1.4). Catalysed by uroporphyrin-III C-methyltransferase / precorrin-2 dehydrogenase / sirohydrochlorin ferrochelatase: APT59_09720.

## Tetrahydrofolate biosynthesis, GTP => THF (module M00126, complete in this genome)
1) GTP => Formamidopyrimidine nucleoside triphosphate. GTP + H2O <=> Formamidopyrimidine nucleoside triphosphate (R00428, EC 3.5.4.16). Catalysed by GTP cyclohydrolase IA: APT59_11475; GTP cyclohydrolase IB: APT59_10075.
2) Formamidopyrimidine nucleoside triphosphate => 2,5-Diaminopyrimidine nucleoside triphosphate. Formamidopyrimidine nucleoside triphosphate + H2O <=> 2,5-Diaminopyrimidine nucleoside triphosphate + Formate (R05046, EC 3.5.4.16). Catalysed by GTP cyclohydrolase IA: APT59_11475; GTP cyclohydrolase IB: APT59_10075.
3) 2,5-Diaminopyrimidine nucleoside triphosphate <=> 2,5-Diamino-6-(5'-triphosphoryl-3',4'-trihydroxy-2'-oxopentyl)-amino-4-oxopyrimidine (R05048, EC 3.5.4.16). Catalysed by GTP cyclohydrolase IA: APT59_11475; GTP cyclohydrolase IB: APT59_10075.
4) 2,5-Diamino-6-(5'-triphosphoryl-3',4'-trihydroxy-2'-oxopentyl)-amino-4-oxopyrimidine => 7,8-Dihydroneopterin 3'-triphosphate. 7,8-Dihydroneopterin 3'-triphosphate + H2O <=> 2,5-Diamino-6-(5'-triphosphoryl-3',4'-trihydroxy-2'-oxopentyl)-amino-4-oxopyrimidine (R04639, EC 3.5.4.16). Catalysed by GTP cyclohydrolase IA: APT59_11475; GTP cyclohydrolase IB: APT59_10075.
5) 7,8-Dihydroneopterin 3'-triphosphate => Dihydroneopterin phosphate. Reaction R04638. No gene is listed for this step.
6) Dihydroneopterin phosphate => 7,8-Dihydroneopterin. Reaction R04621. No gene is listed for this step.
- Alternative to steps 5-6: 7,8-Dihydroneopterin 3'-triphosphate => 7,8-Dihydroneopterin. 7,8-Dihydroneopterin 3'-triphosphate + 3 H2O <=> 7,8-Dihydroneopterin + 3 Orthophosphate (R04620, EC 3.1.3.1). Catalysed by alkaline phosphatase D: APT59_06595, APT59_10875.
7) 7,8-Dihydroneopterin => 6-(Hydroxymethyl)-7,8-dihydropterin. 7,8-Dihydroneopterin <=> Glycolaldehyde + 6-(Hydroxymethyl)-7,8-dihydropterin (R03504, EC 4.1.2.25). Catalysed by 7,8-dihydroneopterin aldolase/epimerase/oxygenase: APT59_01880.
8) 6-(Hydroxymethyl)-7,8-dihydropterin => 6-Hydroxymethyl-7,8-dihydropterin diphosphate. ATP + 6-(Hydroxymethyl)-7,8-dihydropterin <=> AMP + 6-Hydroxymethyl-7,8-dihydropterin diphosphate (R03503, EC 2.7.6.3). Catalysed by 2-amino-4-hydroxy-6-hydroxymethyldihydropteridine diphosphokinase: APT59_01885, APT59_02060.
9) From the product of step 7: 6-(Hydroxymethyl)-7,8-dihydropterin => Dihydropteroate. 6-(Hydroxymethyl)-7,8-dihydropterin + 4-Aminobenzoate <=> Dihydropteroate + H2O (R03066, EC 2.5.1.15). Catalysed by dihydropteroate synthase: folP (APT59_02310).
10) From the product of step 8: 6-Hydroxymethyl-7,8-dihydropterin diphosphate => Dihydropteroate. 6-Hydroxymethyl-7,8-dihydropterin diphosphate + 4-Aminobenzoate <=> Diphosphate + Dihydropteroate (R03067, EC 2.5.1.15). Catalysed by dihydropteroate synthase: folP.
11) Dihydropteroate => Dihydrofolate. ATP + Dihydropteroate + L-Glutamate <=> ADP + Orthophosphate + Dihydrofolate (R02237, EC 6.3.2.12, 6.3.2.17). Catalysed by dihydrofolate synthase / folylpolyglutamate synthase: APT59_12690.
12) Dihydrofolate <=> Tetrahydrofolate. Tetrahydrofolate + NAD+ <=> Dihydrofolate + NADH + H+ (R00936, EC 1.5.1.3). Catalysed by dihydrofolate reductase: APT59_04770. Alternatively: Tetrahydrofolate + NADP+ <=> Dihydrofolate + NADPH + H+ (R00939, EC 1.5.1.3). Catalysed by dihydrofolate reductase: APT59_04770.

## Pyridoxal phosphate biosynthesis, erythrose-4P => pyridoxal-P (module M00124, complete in this genome)
1) D-Erythrose 4-phosphate <=> 4-Phospho-D-erythronate. D-Erythrose 4-phosphate + NAD+ + H2O <=> 4-Phospho-D-erythronate + NADH + H+ (R01825, EC 1.2.1.72). Catalysed by D-erythrose 4-phosphate dehydrogenase: gapA (APT59_20350).
2) 4-Phospho-D-erythronate <=> 2-Oxo-3-hydroxy-4-phosphobutanoate. 4-Phospho-D-erythronate + NAD+ <=> 2-Oxo-3-hydroxy-4-phosphobutanoate + NADH + H+ (R04210, EC 1.1.1.290). Catalysed by erythronate-4-phosphate dehydrogenase: APT59_09550.
3) 2-Oxo-3-hydroxy-4-phosphobutanoate <=> O-Phospho-4-hydroxy-L-threonine. O-Phospho-4-hydroxy-L-threonine + 2-Oxoglutarate <=> 2-Oxo-3-hydroxy-4-phosphobutanoate + L-Glutamate (R05085, EC 2.6.1.52). Catalysed by phosphoserine aminotransferase: APT59_15220.
4) O-Phospho-4-hydroxy-L-threonine => 2-Amino-3-oxo-4-phosphonooxybutyrate. O-Phospho-4-hydroxy-L-threonine + NAD+ <=> 2-Amino-3-oxo-4-phosphonooxybutyrate + NADH + H+ (R05681, EC 1.1.1.262). Catalysed by 4-hydroxythreonine-4-phosphate dehydrogenase: APT59_01930, APT59_10120.
5) 2-Amino-3-oxo-4-phosphonooxybutyrate => 3-Amino-2-oxopropyl phosphate. 2-Amino-3-oxo-4-phosphonooxybutyrate <=> 3-Amino-2-oxopropyl phosphate + CO2 (R07406, EC 1.1.1.262). Catalysed by 4-hydroxythreonine-4-phosphate dehydrogenase: APT59_01930, APT59_10120.
6) 3-Amino-2-oxopropyl phosphate => Pyridoxine phosphate. 3-Amino-2-oxopropyl phosphate + 1-Deoxy-D-xylulose 5-phosphate <=> Pyridoxine phosphate + Orthophosphate + 2 H2O (R05838, EC 2.6.99.2). Catalysed by pyridoxine 5-phosphate synthase: APT59_04485.
7) Pyridoxine phosphate => Pyridoxal phosphate. Pyridoxine phosphate + Oxygen <=> Hydrogen peroxide + Pyridoxal phosphate (R00278, EC 1.4.3.5). Catalysed by pyridoxamine 5'-phosphate oxidase: APT59_07505.

## NAD biosynthesis, aspartate => quinolinate => NAD (module M00115, complete in this genome)
1) L-Aspartate => Iminoaspartate. L-Aspartate + Oxygen <=> Iminoaspartate + Hydrogen peroxide (R00481, EC 1.4.3.16). Catalysed by L-aspartate oxidase: APT59_04435.
2) Iminoaspartate => Quinolinate. Quinolinate + 2 H2O + Orthophosphate <=> Iminoaspartate + Glycerone phosphate (R04292, EC 2.5.1.72). Catalysed by quinolinate synthase: APT59_08420.
3) Quinolinate => Nicotinate D-ribonucleotide. Nicotinate D-ribonucleotide + Diphosphate + CO2 <=> Quinolinate + 5-Phospho-alpha-D-ribose 1-diphosphate (R03348, EC 2.4.2.19). Catalysed by nicotinate-nucleotide pyrophosphorylase (carboxylating): APT59_17085.
4) Nicotinate D-ribonucleotide => Deamino-NAD+. ATP + Nicotinate D-ribonucleotide <=> Diphosphate + Deamino-NAD+ (R03005, EC 2.7.7.18). Catalysed by nicotinate-nucleotide adenylyltransferase: APT59_05240.
5) Deamino-NAD+ => NAD+. ATP + Deamino-NAD+ + Ammonia <=> AMP + Diphosphate + NAD+ (R00189, EC 6.3.1.5). Catalysed by NAD+ synthase: APT59_10345. Alternatively: ATP + Deamino-NAD+ + L-Glutamine + H2O <=> AMP + Diphosphate + NAD+ + L-Glutamate (R00257, EC 6.3.5.1). Catalysed by NAD+ synthase (glutamine-hydrolysing): APT59_17880.

## Pyrimidine ribonucleotide biosynthesis, UMP => UDP/UTP,CDP/CTP (module M00052, complete in this genome)
1) UMP <=> UDP. ATP + UMP <=> ADP + UDP (R00158, EC 2.7.4.22). Catalysed by uridylate kinase: APT59_06130.
2) UDP <=> UTP. ATP + UDP <=> ADP + UTP (R00156, EC 2.7.4.6). Catalysed by nucleoside-diphosphate kinase: APT59_16395.
3) UTP => CTP. ATP + UTP + Ammonia <=> ADP + Orthophosphate + CTP (R00571, EC 6.3.4.2). Catalysed by CTP synthase: pyrG (APT59_06210). Alternatively: ATP + UTP + L-Glutamine + H2O <=> ADP + Orthophosphate + CTP + L-Glutamate (R00573, EC 6.3.4.2). Catalysed by CTP synthase: pyrG.
4) CTP <=> CDP. ATP + CDP <=> ADP + CTP (R00570, EC 2.7.4.6). Catalysed by nucleoside-diphosphate kinase: APT59_16395.

## Coenzyme A biosynthesis, pantothenate => CoA (module M00120, complete in this genome)
1) Pantothenate => D-4'-Phosphopantothenate. ATP + Pantothenate <=> ADP + D-4'-Phosphopantothenate (R03018, EC 2.7.1.33). Catalysed by type III pantothenate kinase: APT59_04520.
2) D-4'-Phosphopantothenate => (R)-4'-Phosphopantothenoyl-L-cysteine. CTP + D-4'-Phosphopantothenate + L-Cysteine <=> CMP + Diphosphate + (R)-4'-Phosphopantothenoyl-L-cysteine (R04231, EC 6.3.2.5). Catalysed by phosphopantothenoylcysteine decarboxylase / phosphopantothenate---cysteine ligase: APT59_21620.
3) (R)-4'-Phosphopantothenoyl-L-cysteine => Pantetheine 4'-phosphate. (R)-4'-Phosphopantothenoyl-L-cysteine <=> Pantetheine 4'-phosphate + CO2 (R03269, EC 4.1.1.36). Catalysed by phosphopantothenoylcysteine decarboxylase / phosphopantothenate---cysteine ligase: APT59_21620.
4) Pantetheine 4'-phosphate => Dephospho-CoA. ATP + Pantetheine 4'-phosphate <=> Diphosphate + Dephospho-CoA (R03035, EC 2.7.7.3). Catalysed by pantetheine-phosphate adenylyltransferase: APT59_03215.
5) Dephospho-CoA => CoA. ATP + Dephospho-CoA <=> ADP + CoA (R00130, EC 2.7.1.24). Catalysed by dephospho-CoA kinase: APT59_17765.

## Biotin biosynthesis, pimeloyl-ACP/CoA => biotin (module M00123, complete in this genome)
1) Pimeloyl-[acyl-carrier protein] => 8-Amino-7-oxononanoate. Pimeloyl-[acyl-carrier protein] + L-Alanine <=> 8-Amino-7-oxononanoate + Acyl-carrier protein + CO2 (R10124, EC 2.3.1.47). Catalysed by 8-amino-7-oxononanoate synthase: APT59_01310.
2) New starting compound: Pimeloyl-CoA => 8-Amino-7-oxononanoate. Pimeloyl-CoA + L-Alanine <=> 8-Amino-7-oxononanoate + CoA + CO2 (R03210, EC 2.3.1.47). Catalysed by 8-amino-7-oxononanoate synthase: APT59_01310.
